Unassigned in Bacillus subtilis str. 168
Subsystem of AGORA 1.03 Bacillus subtilis str. 168, a genome-scale metabolic model of Bacillus subtilis str. 168. It holds 7 reactions and 9 genes.

1. Oxaloacetate Decarboxylase (OAADC), EC 1.1.1.38, 1.1.1.40, 4.1.1.3
   proton + Oxaloacetate → carbon dioxide + pyruvate  (cytosol)
   Genes: g.423.peg.1335

2. Propanoate:CoA ligase (AMP-forming) irreversible (r0318i)
   ATP + proton + propionate → Propinol adenylate + Diphosphate  (cytosol)
   Genes: g.423.peg.2530

3. Propinol Adenylate:Coa Ligase (AMP-Forming) Ec:6.2.1.17 Ec:6.2.1.1 (r0220)
   Propinol adenylate + Coenzyme A ⇌ AMP + proton + Propanoyl-CoA  (cytosol)
   Genes: g.423.peg.2530

4. D-Glyceraldehyde:NAD+ Oxidoreductase Ec:1.2.1.3 (r0392)
   D-Glyceraldehyde + Water + Nicotinamide adenine dinucleotide ⇌ D-glycerate + 2 proton + Nicotinamide adenine dinucleotide - reduced  (cytosol)
   Genes: g.423.peg.3680 or g.423.peg.1403 or g.423.peg.4070 or g.423.peg.3685 or g.423.peg.3454

5. ATP:(R)-Glycerate 3-Phosphotransferase Ec:2.7.1.31 (r0339)
   ATP + D-glycerate → 3-Phospho-D-glycerate + ADP + proton  (cytosol)
   Genes: g.423.peg.3355

6. Isocitrate:NADP+ Oxidoreductase (Decarboxylating) Ec:1.1.1.42 (r0422)
   Isocitrate + Nicotinamide adenine dinucleotide phosphate ⇌ oxalatosuccinate(3-) + proton + Nicotinamide adenine dinucleotide phosphate - reduced  (cytosol)
   Genes: g.423.peg.2903

7. Oxalosuccinate:NADP+ Oxidoreductase (Decarboxylating) Ec:1.1.1.42 (r0082)
   oxalatosuccinate(3-) + proton → 2-Oxoglutarate + carbon dioxide  (cytosol)
   Genes: g.423.peg.2903

Genes: g.423.peg.1335, g.423.peg.2903, g.423.peg.2530, g.423.peg.3355, g.423.peg.3680, g.423.peg.1403, g.423.peg.4070, g.423.peg.3685, g.423.peg.3454